One subsystem of BiGGr 562_11345, a genome-scale metabolic model of Escherichia coli (genome 562.11345): 5 reactions and 8 genes.
The model file names no subsystems; reactions are grouped by the subsystem or pathway that their identifiers have in BiGG, VMH, KEGG or MetaCyc, so a group may be only a fragment of its pathway.

1. riboflavin synthase
   5-amino-6-(D-ribitylamino)uracil + (2S)-2-hydroxy-3-oxobutyl phosphate(2-) -> 6,7-dimethyl-8-(1-D-ribityl)lumazine + 2 H2O + phosphate  (cytosol)
   Genes: ECHADIGB_05047

2. pyridoxal kinase
   ATP(4-) + pyridoxal -> ADP(3-) + hydron + pyridoxal 5'-phosphate(2-)  (cytosol)
   Genes: ECHADIGB_02406 or ECHADIGB_03373

3. superoxide dismutase
   2 hydron + 2 superoxide -> hydrogen peroxide + dioxygen  (cytosol)
   Genes: ECHADIGB_00807 or ECHADIGB_03353 or ECHADIGB_04383

4. hydroxyethylthiazole kinase
   5-(2-hydroxyethyl)-4-methylthiazole + ATP(4-) -> 4-methyl-5-(2-phosphonatooxyethyl)thiazole(2-) + ADP(3-) + hydron  (cytosol)
   Genes: ECHADIGB_02802

5. phosphopantothenate-cysteine ligase
   (R)-4'-phosphonatopantothenate(3-) + CTP(4-) + L-cysteine zwitterion -> N-[(R)-4-phosphonatopantothenoyl]-L-cysteinate(3-) + cytidine 5'-monophosphate(2-) + hydron + diphosphate(3-)  (cytosol)
   Genes: ECHADIGB_01145

Subsystem: Cofactor and Prosthetic Group Metabolism